Pathway: ABC transporters - Phocaeicola dorei HS1_L_3_B_079
KEGG pathway bdh02010
Organism: Phocaeicola dorei HS1_L_3_B_079 (Prokaryotes > Bacteria > Bacteroidota > Phocaeicola)
The steps and any description are KEGG's general ones. This genome's genes are matched to them by orthology.
Class: Environmental Information Processing > Membrane transport

The ATP-binding cassette (ABC) transporters form one of the largest known protein families, and are widespread in bacteria, archaea, and eukaryotes. They couple ATP hydrolysis to active transport of a wide variety of substrates such as ions, sugars, lipids, sterols, peptides, proteins, and drugs. The structure of a prokaryotic ABC transporter usually consists of three components; typically two integral membrane proteins each having six transmembrane segments, two peripheral proteins that bind and hydrolyze ATP, and a periplasmic (or lipoprotein) substrate-binding protein. Many of the genes for the three components form operons as in fact observed in many bacterial and archaeal genomes. On the other hand, in a typical eukaryotic ABC transporter, the membrane spanning protein and the ATP-binding protein are fused, forming a multi-domain protein with the membrane-spanning domain (MSD) and the nucleotide-binding domain (NBD).

Interactions and regulation (reference wiring, genes placed by orthology)
Orthophosphate is linked to the complex of pstB + GV66_20975 [pstA] + GV66_20980 [pstC] + GV66_20985 [pstS] (relation type not given).
Lipopolysaccharide is linked to the complex of GV66_14590 [wzt]/GV66_21130 [wzt] + GV66_14595 [wzm]/GV66_21135 [wzm] (relation type not given).
Spermidine/Putrescine is linked to the complex of GV66_18425 [potA] + GV66_18420 [potB] + GV66_18415 [potC] + GV66_18410 [potD] (relation type not given).
Molybdate is linked to GV66_15240 [modF] (relation type not given).
Lipoprotein is linked to the complex of GV66_01175 [lolD] + GV66_07560 [lolC_E_F]/GV66_20590 [lolC_E_F] (relation type not given).
Lipopolysaccharide is linked to the complex of GV66_02425 [lptB] + GV66_17125 [lptG] + GV66_00820 [lptF] (relation type not given).
Betaine/Choline/L-Proline is linked to the complex of GV66_17640 [proV] + GV66_17645 [proW] + GV66_17650 [proX] (relation type not given).
Phospholipid is linked to the complex of GV66_02435 [mlaF] + GV66_02430 [mlaE] + GV66_22245 [mlaD] (relation type not given).
Zinc cation is linked to the complex of GV66_06215 [znuC] + GV66_09660 [znuB] + GV66_06220 [znuA] (relation type not given).
AI-2/D-Ribose/D-Xylose is linked to GV66_02040 [rbsB] (relation type not given).

Genes
GV66_15240: molybdenum ABC transporter ATP-binding protein [K05776]
GV66_18410: spermidine/putrescine ABC transporter [K11069]
GV66_18415: putrescine aminotransferase [K11070]
GV66_18420: spermidine/putrescine ABC transporter permease [K11071]
GV66_18425: spermidine/putrescine ABC transporter ATP-binding protein [K11072; EC 7.6.2.11]
GV66_17650: glycine/betaine ABC transporter [K02002]
GV66_17645: glycine/betaine ABC transporter [K02001]
GV66_17640: ABC transporter ATP-binding protein [K02000; EC 7.6.2.9]
GV66_22245: mammalian cell entry protein [K02067]
GV66_02430: ABC transporter permease [K02066]
GV66_02435: phosphonate ABC transporter ATP-binding protein [K02065]
GV66_02040: sugar ABC transporter [K10439]
GV66_20985: phosphate ABC transporter substrate-binding protein [K02040]
GV66_20980: phosphate ABC transporter permease [K02037]
GV66_20975: phosphate ABC transporter permease [K02038]
pstB (GV66_20970): phosphate ABC transporter ATP-binding protein [K02036; EC 7.3.2.1]
GV66_06220: zinc ABC transporter substrate-binding protein [K09815]
GV66_09660: membrane protein [K09816]
GV66_06215: zinc ABC transporter ATP-binding protein [K09817; EC 7.2.2.20]
GV66_14595: ABC transporter permease [K09690]
GV66_21135: ABC transporter permease [K09690]
GV66_14590: phosphate ABC transporter [K09691; EC 7.5.2.14]
GV66_21130: phosphate ABC transporter ATPase [K09691; EC 7.5.2.14]
GV66_07560: membrane protein [K09808]
GV66_20590: ABC transporter permease [K09808]
GV66_01175: lipoprotein ABC transporter ATP-binding protein [K09810; EC 7.6.2.-]
GV66_00820: membrane protein [K07091]
GV66_17125: membrane protein [K11720]
GV66_02425: ABC transporter [K06861; EC 7.5.2.5]
GV66_05800: cell division protein FtsX [K09811]
GV66_20550: phosphonate ABC transporter ATP-binding protein [K09812]
GV66_13335: ABC transporter ATP-binding protein [K14698; EC 7.-.-.-]
GV66_13345: ABC transporter ATP-binding protein [K14699; EC 7.-.-.-]
GV66_06400: antibiotic ABC transporter ATP-binding protein [K11085; EC 7.5.2.6]
GV66_06030: peptidase C39 [K20344]
